Phenylalanine, tyrosine and tryptophan biosynthesis - Caulobacter vibrioides CB15
KEGG pathway ccr00400
Organism: Caulobacter vibrioides CB15 (Prokaryotes > Bacteria > Alphaproteobacteria > Caulobacter)
Projected from a reference pathway through KEGG orthologs, so not all of it need apply to this organism.
Class: Metabolism > Amino acid metabolism

## Shikimate pathway, phosphoenolpyruvate + erythrose-4P => chorismate (module M00022, complete in this genome)
1. Phosphoenolpyruvate + D-Erythrose 4-phosphate => 2-Dehydro-3-deoxy-D-arabino-heptonate 7-phosphate. Phosphoenolpyruvate + D-Erythrose 4-phosphate + H2O <=> 2-Dehydro-3-deoxy-D-arabino-heptonate 7-phosphate + Orthophosphate (R01826, EC 2.5.1.54). Catalysed by 3-deoxy-7-phosphoheptulonate synthase: CC_1397, CC_2300.
2. 2-Dehydro-3-deoxy-D-arabino-heptonate 7-phosphate => 3-Dehydroquinate. 2-Dehydro-3-deoxy-D-arabino-heptonate 7-phosphate <=> 3-Dehydroquinate + Orthophosphate (R03083, EC 4.2.3.4). Catalysed by 3-dehydroquinate synthase: CC_3009.
3. 3-Dehydroquinate <=> 3-Dehydroshikimate. 3-Dehydroquinate <=> 3-Dehydroshikimate + H2O (R03084, EC 4.2.1.10). Catalysed by 3-dehydroquinate dehydratase II: CC_1882.
4. 3-Dehydroshikimate <=> Shikimate. Shikimate + NADP+ <=> 3-Dehydroshikimate + NADPH + H+ (R02413, EC 1.1.1.25). Catalysed by shikimate dehydrogenase: CC_0003.
5. Shikimate => Shikimate 3-phosphate. ATP + Shikimate <=> ADP + Shikimate 3-phosphate (R02412, EC 2.7.1.71). Catalysed by shikimate kinase: CC_3008.
6. Shikimate 3-phosphate <=> 5-O-(1-Carboxyvinyl)-3-phosphoshikimate. Phosphoenolpyruvate + Shikimate 3-phosphate <=> Orthophosphate + 5-O-(1-Carboxyvinyl)-3-phosphoshikimate (R03460, EC 2.5.1.19). Catalysed by 3-phosphoshikimate 1-carboxyvinyltransferase: CC_3589.
7. 5-O-(1-Carboxyvinyl)-3-phosphoshikimate => Chorismate. 5-O-(1-Carboxyvinyl)-3-phosphoshikimate <=> Chorismate + Orthophosphate (R01714, EC 4.2.3.5). Catalysed by chorismate synthase: CC_3154.

## Tryptophan biosynthesis, chorismate => tryptophan (module M00023, complete in this genome)
1. Chorismate => Anthranilate. Chorismate + Ammonia <=> Anthranilate + Pyruvate + H2O (R00985, EC 4.1.3.27). Catalysed by anthranilate synthase component I: CC_1895; anthranilate synthase component II: CC_1897. Alternatively: Chorismate + L-Glutamine <=> Anthranilate + Pyruvate + L-Glutamate (R00986, EC 4.1.3.27). Catalysed by anthranilate synthase component I: CC_1895; anthranilate synthase component II: CC_1897.
2. Anthranilate <=> N-(5-Phospho-D-ribosyl)anthranilate. N-(5-Phospho-D-ribosyl)anthranilate + Diphosphate <=> Anthranilate + 5-Phospho-alpha-D-ribose 1-diphosphate (R01073, EC 2.4.2.18). Catalysed by anthranilate phosphoribosyltransferase: CC_1898.
3. N-(5-Phospho-D-ribosyl)anthranilate <=> 1-(2-Carboxyphenylamino)-1-deoxy-D-ribulose 5-phosphate (R03509, EC 5.3.1.24). Catalysed by phosphoribosylanthranilate isomerase: CC_3545.
4. 1-(2-Carboxyphenylamino)-1-deoxy-D-ribulose 5-phosphate <=> Indoleglycerol phosphate. 1-(2-Carboxyphenylamino)-1-deoxy-D-ribulose 5-phosphate <=> Indoleglycerol phosphate + CO2 + H2O (R03508, EC 4.1.1.48). Catalysed by indole-3-glycerol phosphate synthase: CC_1899.
5. Indoleglycerol phosphate <=> L-Tryptophan. L-Serine + Indoleglycerol phosphate <=> L-Tryptophan + D-Glyceraldehyde 3-phosphate + H2O (R02722, EC 4.2.1.20). Catalysed by tryptophan synthase alpha chain: CC_3543; tryptophan synthase beta chain: CC_3544.

## Further reactions
- Prephenate => Phenylpyruvate. Prephenate <=> Phenylpyruvate + H2O + CO2 (R01373, EC 4.2.1.51). Catalysed by prephenate dehydratase: CC_2933.
- Phenylpyruvate <=> L-Phenylalanine. L-Phenylalanine + 2-Oxoglutarate <=> Phenylpyruvate + L-Glutamate (R00694, EC 2.6.1.1, 2.6.1.9). Catalysed by aspartate aminotransferase: CC_1534; histidinol-phosphate aminotransferase: CC_1071, CC_2223, CC_2534.
- Prephenate <=> 3-(4-Hydroxyphenyl)pyruvate. Prephenate + NAD+ <=> 3-(4-Hydroxyphenyl)pyruvate + CO2 + NADH + H+ (R01728, EC 1.3.1.12). Catalysed by cyclohexadieny/prephenate dehydrogenase: CC_2224.
- 3-(4-Hydroxyphenyl)pyruvate <=> L-Tyrosine. L-Tyrosine + 2-Oxoglutarate <=> 3-(4-Hydroxyphenyl)pyruvate + L-Glutamate (R00734, EC 2.6.1.1, 2.6.1.9). Catalysed by aspartate aminotransferase: CC_1534; histidinol-phosphate aminotransferase: CC_1071, CC_2223, CC_2534.
- L-Arogenate => L-Tyrosine. L-Arogenate + NAD+ <=> L-Tyrosine + CO2 + NADH + H+ (R00732, EC 1.3.1.43). Catalysed by cyclohexadieny/prephenate dehydrogenase: CC_2224.
- L-Arogenate => L-Phenylalanine. L-Arogenate <=> L-Phenylalanine + H2O + CO2 (R00691, EC 4.2.1.51). Catalysed by prephenate dehydratase: CC_2933.
- Indoleglycerol phosphate <=> Indole. Indoleglycerol phosphate <=> Indole + D-Glyceraldehyde 3-phosphate (R02340, EC 4.2.1.20). Catalysed by tryptophan synthase alpha chain: CC_3543; tryptophan synthase beta chain: CC_3544.
- Indole => L-Tryptophan. L-Serine + Indole <=> L-Tryptophan + H2O (R00674, EC 4.2.1.20). Catalysed by tryptophan synthase alpha chain: CC_3543; tryptophan synthase beta chain: CC_3544.
- L-Phenylalanine => L-Tyrosine. Tetrahydrobiopterin + L-Phenylalanine + Oxygen <=> Dihydrobiopterin + L-Tyrosine + H2O (R01795, EC 1.14.16.1). Catalysed by phenylalanine-4-hydroxylase: CC_1612.

## Modules complete in this genome
- Shikimate pathway, phosphoenolpyruvate + erythrose-4P => chorismate (M00022)
- Tryptophan biosynthesis, chorismate => tryptophan (M00023)
